One subsystem of AGORA2 Helicobacter pylori Hp H 24c, a genome-scale metabolic model of Helicobacter pylori Hp H 24c, version 2.01: 3 reactions and 7 genes.
Reactions are grouped by the subsystem they have in other AGORA2 strains.

- 2 H+ + 2 superoxide => Hydrogen peroxide + O2 in the cytoplasm. Superoxide Dismutase (EC 1.15.1.1), encoded by AYS49_RS04555.
- Hydrogen peroxide + Reduced thioredoxin => 2 H2O + Oxidized thioredoxin in the cytoplasm. hydrogen peroxide reductase (thioredoxin) (EC 1.11.1.7), encoded by AYS49_RS05750 or AYS49_RS07490.
- 2 Hydrogen peroxide => 2 H2O + O2 in the cytoplasm. Hydrogen-Peroxide:Hydrogen-Peroxide Oxidoreductase Ec:1.11.1.6, encoded by WP_000247319.1 or AYS49_RS02615 or WP_000719599.1 or AYS49_RS05510 or AYS49_RS02615 or WP_000247319.1 or AYS49_RS05510 or WP_000719599.1.

Genes: AYS49_RS04555, AYS49_RS05750, AYS49_RS07490, WP_000247319.1, AYS49_RS02615, WP_000719599.1, AYS49_RS05510

Subsystem: ROS detoxification